Lysine metabolism in Capnocytophaga sputigena ATCC 33612
Subsystem of AGORA 1.03 Capnocytophaga sputigena ATCC 33612, a genome-scale metabolic model of Capnocytophaga sputigena ATCC 33612. It holds 7 reactions and 4 genes.

1. L,L-diaminopimelate aminotransferase
   LL-2,6-Diaminoheptanedioate + 2-Oxoglutarate ⇌ L-glutamate(1-) + H2O + H+ + 2,3,4,5-Tetrahydrodipicolinate  (cytosol)

2. Dihydrodipicolinate reductase (NADPH), reversible
   2,3-Dihydrodipicolinate + H+ + NADPH ⇌ NADP+ + 2,3,4,5-Tetrahydrodipicolinate  (cytosol)

3. tetrahydrodipicolinate succinylase, EC 2.3.1.117
   H2O + Succinyl-CoA + 2,3,4,5-Tetrahydrodipicolinate → CoA + N-Succinyl-2-L-amino-6-oxoheptanedioate  (cytosol)
   Genes: g.2243.peg.357 or g.2243.peg.357

4. Lysine biosynthesis AAA pathway 2/AcetylCoA to Lysine
   N2-Acetyl-L-aminoadipyl-delta-phosphate + NADPH → N2-Acetyl-L-aminoadipate semialdehyde + NADP+ + phosphate  (cytosol)
   Genes: g.2243.peg.1004

5. diaminopimelate epimerase, EC 5.1.1.7
   LL-2,6-Diaminoheptanedioate ⇌ meso-2,6-Diaminoheptanedioate  (cytosol)
   Genes: g.2243.peg.1512

6. diaminopimelate decarboxylase, EC 4.1.1.20
   meso-2,6-Diaminoheptanedioate + H+ → CO2 + L-lysinium(1+)  (cytosol)
   Genes: g.2243.peg.1504

7. L-2-Amino-6-oxopimelate conversion to 2,3,4,5-Tetrahydrodipicolinate (spontaneous)
   L-2-Amino-6-oxopimelate → H2O + H+ + 2,3,4,5-Tetrahydrodipicolinate  (cytosol)
   Genes: unknown gene